One subsystem of Enterobacter-Hormaechei (paromita98/RECONSTRUCTION-OF-GENOME-SCALE-METABOLIC-MODEL), a genome-scale metabolic model of Enterobacter hormaechei: 7 reactions.

1. phenol,NADPH:oxogen oxidoreductase (2-hydroxylating), EC 1.14.13.7
   H+ + O2 + NADPH + Phenol => H2O + NADP + Catechol  (cytosol)

2. Toluene,NADPH:oxogen oxidoreductase (2-hydroxylating), EC 1.14.13.7
   H+ + O2 + NADPH + Toluol => H2O + NADP + o-Cresol  (cytosol)

3. o-Cresol,NADPH:oxogen oxidoreductase (2-hydroxylating), EC 1.14.13.7
   H+ + O2 + NADPH + o-Cresol => H2O + NADP + 3-Methylcatechol  (cytosol)

4. 3-Cresol,NADPH:oxogen oxidoreductase (2-hydroxylating), EC 1.14.13.7
   H+ + O2 + NADPH + m-Cresol => H2O + NADP + 3-Methylcatechol  (cytosol)

5. 4-Cresol,NADPH:oxogen oxidoreductase (2-hydroxylating), EC 1.14.13.7
   H+ + O2 + NADPH + p-Cresol => H2O + NADP + 3-Methylcatechol  (cytosol)

6. Resorcinol,NADPH:oxogen oxidoreductase (2-hydroxylating), EC 1.14.13.7
   H+ + O2 + NADPH + Resorcin => H2O + NADP + Hydroxyquinol  (cytosol)

7. 4-Cresol,NADPH:oxogen oxidoreductase (2-hydroxylating), EC 1.14.13.7
   H+ + O2 + NADPH + p-Cresol => H2O + NADP + 4-Methylcatechol  (cytosol)

Subsystem: phenol degradation I (aerobic)